Amino acids and related molecules in Johnsonella ignava ATCC 51276
Subsystem of EMBL GEMs Johnsonella ignava ATCC 51276, a genome-scale metabolic model of Johnsonella ignava ATCC 51276. It holds 4 reactions and 2 genes.
The model file names no subsystems; reactions are grouped by the subsystem or pathway that their identifiers have in BiGG, VMH, KEGG or MetaCyc, so a group may be only a fragment of its pathway.

reaction | equation | compartment | EC | gene rule | PMID
ACODA_1: Acetylornithine deacetylase | N2-Acetyl-L-ornithine + H2O -> Acetate + L Ornithine | cytosol | 3.5.1.14, 3.5.1.16 | WP_040882143.1 | -
ORNTA_1: Ornithine transaminase | 2-Oxoglutarate + L Ornithine -> L-Glutamate + L-Glutamate 5-semialdehyde | cytosol | 2.6.1.13 | - | -
METSR_R1: L methionine R oxide reductase  trdrd | Reduced thioredoxin + L methionine R oxide -> H2O + L-Methionine + Oxidized thioredoxin | cytosol | - | WP_005541192.1 | -
METSR_R2: L methionine R oxide  H2O2 | Hydrogen peroxide + L-Methionine -> H2O + L methionine R oxide | cytosol | - | WP_005541192.1 | -